One subsystem of P3_C2 (Mvgnu/glyclact), a genome-scale metabolic model of an organism or community that the file does not name: 4 reactions and 2 genes.
The model file names no subsystems; reactions are grouped by the subsystem or pathway that their identifiers have in BiGG, VMH, KEGG or MetaCyc, so a group may be only a fragment of its pathway.

- CoA + H2O → 2 H+ + Pantetheine 4'-phosphate + Adenosine 3',5'-bisphosphate in the cytosol. Acyl Carrier Protein Synthase (EC 3.6.1.-), encoded by JDLLKACB_03164. KEGG R10747; MetaNetX MNXR95402.
- 4-Amino-5-hydroxymethyl-2-methylpyrimidine + CTP → 4-Amino-2-methyl-5-phosphomethylpyrimidine + CDP + H+ in the cytosol. Hydroxymethylpyrimidine kinase (CTP), encoded by JDLLKACB_00013. MetaNetX MNXR143165.
- 4-Amino-5-hydroxymethyl-2-methylpyrimidine + UTP → 4-Amino-2-methyl-5-phosphomethylpyrimidine + H+ + UDP in the cytosol. Hydroxymethylpyrimidine kinase (UTP), encoded by JDLLKACB_00013. MetaNetX MNXR143166.
- 4-Amino-5-hydroxymethyl-2-methylpyrimidine + GTP → 4-Amino-2-methyl-5-phosphomethylpyrimidine + GDP + H+ in the cytosol. Hydroxymethylpyrimidine kinase (GTP), encoded by JDLLKACB_00013. MetaNetX MNXR143167.

Genes: JDLLKACB_03164, JDLLKACB_00013

Subsystem: Vitamins and Cofactor Biosynthesis